A KEGG organism pathway
Organism: Thermotoga sp. RQ7 (Prokaryotes > Bacteria > Thermotogota > Thermotoga)
Derived from the reference map by orthology, which does not show that the pathway is active here.

## Reactions
L-Glutamate => L-Glutamyl 5-phosphate. ATP + L-Glutamate <=> ADP + L-Glutamyl 5-phosphate (R00239, EC 2.7.2.11). Catalysed by glutamate 5-kinase: TRQ7_03355.
L-Glutamyl 5-phosphate => L-Glutamate 5-semialdehyde. L-Glutamate 5-semialdehyde + Orthophosphate + NADP+ <=> L-Glutamyl 5-phosphate + NADPH + H+ (R03313, EC 1.2.1.41). Catalysed by glutamate-5-semialdehyde dehydrogenase: proA (TRQ7_03360).

This pathway is Carbapenem biosynthesis - Thermotoga sp. RQ7.
KEGG pathway thr00332
Class: Metabolism > Biosynthesis of other secondary metabolites

Carbapenems are broad-spectrum beta-lactam antibiotics, which are often considered as the antibiotics of last resort. A naturally occurring carbapenem, thienamycin, was first discovered in Streptomyces cattleya. This diagram shows how a simple carbapenem, carbapenem-3-carboxylate, is synthesized from malonyl-CoA and pyrroline-5-carboxylate. For structurally complex carbapenems, such as thienamycin, olivanic acid, epi-thienamycin and carbapenems of the OA-6129 group, uncertainty remains about the mechanism and timing for the inversion of the C-5 carbapenam bridgehead, the desaturation of the C-2/C-3 bond and the attachment of the C-2 and C-6 side chains.
